A KEGG organism pathway
Organism: Sulfitobacter sp. S190 (Prokaryotes > Bacteria > Alphaproteobacteria > Sulfitobacter)
The steps and any description are KEGG's general ones. This genome's genes are matched to them by orthology.
Only part of this genome's gene assignments is listed here.

## Reaction sequence 1 (genes listed for only part of it)
Step 1: D-Glucose 1-phosphate => UDP-glucose. UTP + D-Glucose 1-phosphate <=> Diphosphate + UDP-glucose (R00289, EC 2.7.7.9). Catalysed by UTP--glucose-1-phosphate uridylyltransferase: galU (K3756_00535), K3756_11100, K3756_15175.
Step 2: UDP-glucose => Amylose. Reaction R00292.
Step 3: From the substrate of step 1: D-Glucose 1-phosphate => ADP-glucose. ATP + D-Glucose 1-phosphate <=> Diphosphate + ADP-glucose (R00948, EC 2.7.7.27). Catalysed by glucose-1-phosphate adenylyltransferase: glgC (K3756_08145).
Step 4: ADP-glucose => Amylose. ADP-glucose + Amylose <=> ADP + Amylose (R02421, EC 2.4.1.21). Catalysed by starch synthase: glgA (K3756_08150).
Step 5: Amylose <=> Starch (R02110, EC 2.4.1.18). Catalysed by 1,4-alpha-glucan branching enzyme: glgB (K3756_08140).

## Further reactions
* Starch => Maltodextrin. Starch + n H2O <=> (n+1) Maltodextrin (R11261, EC 3.2.1.68). Catalysed by isoamylase: glgX (K3756_08155).
* D-Glucose 1-phosphate <=> D-Glucose 6-phosphate (R08639, EC 5.4.2.2). Catalysed by phosphoglucomutase: K3756_08160; phosphomannomutase / phosphoglucomutase: K3756_18235.
* D-Glucose => D-Glucose 6-phosphate. ATP + D-Glucose <=> ADP + D-Glucose 6-phosphate (R00299, EC 2.7.1.2). Catalysed by glucokinase: K3756_14640.
* D-Glucose 6-phosphate <=> D-Fructose 6-phosphate (R00771, EC 5.3.1.9). Catalysed by glucose-6-phosphate isomerase: pgi (K3756_08645).
* Cellobiose => D-Glucose. Cellobiose + H2O <=> 2 D-Glucose (R00306, EC 3.2.1.21). Catalysed by beta-glucosidase: K3756_08230.
* Cellodextrin => Cellobiose + D-Glucose. Cellodextrin + (n-2) H2O <=> (n-2) D-Glucose + Cellobiose (R02887, EC 3.2.1.21). Catalysed by beta-glucosidase: K3756_08230.
* Maltose => D-Glucose. Maltose + H2O <=> 2 D-Glucose (R00028, EC 3.2.1.20). Catalysed by alpha-glucosidase: K3756_08165, K3756_08205, K3756_14635.
* UDP-glucose => Sucrose 6'-phosphate. UDP-glucose + D-Fructose 6-phosphate <=> UDP + Sucrose 6'-phosphate (R00766, EC 2.4.1.14). Catalysed by sucrose-phosphate synthase: K3756_10745.
* Sucrose => D-Glucose + D-Fructose. Sucrose + H2O <=> D-Fructose + D-Glucose (R00801, EC 3.2.1.20). Catalysed by alpha-glucosidase: K3756_08165, K3756_08205, K3756_14635.
* D-Fructose => D-Fructose 6-phosphate. ATP + D-Fructose <=> ADP + D-Fructose 6-phosphate (R00760, EC 2.7.1.4). Catalysed by fructokinase: K3756_06375.
* beta-D-Glucoside => D-Glucose. beta-D-Glucoside + H2O <=> D-Glucose + ROH (R03527, EC 3.2.1.21). Catalysed by beta-glucosidase: K3756_08230.

Name of this pathway: Starch and sucrose metabolism - Sulfitobacter sp. S190
KEGG pathway susq00500
Class: Metabolism > Carbohydrate metabolism

## Modules complete in this genome
* Glycogen biosynthesis, glucose-1P => glycogen/starch (M00854)
